Lactobacillus salivarius strain NCIMB8817 (Tjmoutinho/Lactobacillus): Transport
Organism: Ligilactobacillus salivarius
91 reactions and 64 genes.
The model file names no subsystems; reactions are grouped by the subsystem or pathway that their identifiers have in BiGG, VMH, KEGG or MetaCyc, so a group may be only a fragment of its pathway.

1. hydrogenase (ubiquinone-8: 2 protons), EC 1.18.99.1
   2 H+ [cytosol] + H2 [cytosol] + Ubiquinone-8 [cytosol] => 2 H+ [extracellular] + Ubiquinol-8 [cytosol]
   Genes: 1624__SBML_DOTISBML_DOT__peg_._1541

2. L-methionine R-oxide transport via ABC system
   H2O [cytosol] + ATP [cytosol] + L-methionine R-oxide [extracellular] => ADP [cytosol] + Phosphate [cytosol] + H+ [cytosol] + L-methionine R-oxide [cytosol]
   Genes: (1624__SBML_DOTISBML_DOT__peg_._730 or 1624__SBML_DOTISBML_DOT__peg_._742) and (1624__SBML_DOTISBML_DOT__peg_._732 or 1624__SBML_DOTISBML_DOT__peg_._741)

3. Lead (Pb+2) ABC transporter
   H2O [cytosol] + ATP [cytosol] + Pb [cytosol] => ADP [cytosol] + Phosphate [cytosol] + H+ [cytosol] + Pb [extracellular]
   Genes: 1624__SBML_DOTISBML_DOT__peg_._394 or 1624__SBML_DOTISBML_DOT__peg_._767

4. glycine transport in/out via proton symport, EC 2.A.3.1.-
   Glycine [extracellular] + H+ [extracellular] <=> Glycine [cytosol] + H+ [cytosol]
   Genes: 1624__SBML_DOTISBML_DOT__peg_._966

5. oligopeptide-transporting ATPase, EC 3.6.3.23, 3.A.1.5.-
   H2O [cytosol] + ATP [cytosol] + L-alanylglycine [extracellular] => ADP [cytosol] + Phosphate [cytosol] + H+ [cytosol] + L-alanylglycine [cytosol]
   Genes: 1624__SBML_DOTISBML_DOT__peg_._429 or 1624__SBML_DOTISBML_DOT__peg_._431 or 1624__SBML_DOTISBML_DOT__peg_._430 or (1624__SBML_DOTISBML_DOT__peg_._433 or 1624__SBML_DOTISBML_DOT__peg_._452 or 1624__SBML_DOTISBML_DOT__peg_._453 or 1624__SBML_DOTISBML_DOT__peg_._454 or 1624__SBML_DOTISBML_DOT__peg_._590)

6. Dipeptide transport via ABC system (ala-thr), EC 3.A.1.5.-
   H2O [cytosol] + ATP [cytosol] + ala-L-Thr-L [extracellular] => ADP [cytosol] + Phosphate [cytosol] + H+ [cytosol] + ala-L-Thr-L [cytosol]
   Genes: 1624__SBML_DOTISBML_DOT__peg_._429 or 1624__SBML_DOTISBML_DOT__peg_._431 or 1624__SBML_DOTISBML_DOT__peg_._430 or (1624__SBML_DOTISBML_DOT__peg_._433 or 1624__SBML_DOTISBML_DOT__peg_._452 or 1624__SBML_DOTISBML_DOT__peg_._453 or 1624__SBML_DOTISBML_DOT__peg_._454 or 1624__SBML_DOTISBML_DOT__peg_._590)

7. Dipeptide transport via ABC system (ala-glu), EC 3.A.1.5.-
   H2O [cytosol] + ATP [cytosol] + ala-L-glu-L [extracellular] => ADP [cytosol] + Phosphate [cytosol] + H+ [cytosol] + ala-L-glu-L [cytosol]
   Genes: 1624__SBML_DOTISBML_DOT__peg_._429 or 1624__SBML_DOTISBML_DOT__peg_._431 or 1624__SBML_DOTISBML_DOT__peg_._430 or (1624__SBML_DOTISBML_DOT__peg_._433 or 1624__SBML_DOTISBML_DOT__peg_._452 or 1624__SBML_DOTISBML_DOT__peg_._453 or 1624__SBML_DOTISBML_DOT__peg_._454 or 1624__SBML_DOTISBML_DOT__peg_._590)

8. salicin transport via PEP:Pyr PTS
   Phosphoenolpyruvate [cytosol] + Salicin [extracellular] <=> Pyruvate [cytosol] + Salicin-6P [cytosol]
   Genes: 1624__SBML_DOTISBML_DOT__peg_._476 and 1624__SBML_DOTISBML_DOT__peg_._476 and 1624__SBML_DOTISBML_DOT__peg_._476 and 1624__SBML_DOTISBML_DOT__peg_._918

9. D-glucosamine transport via PEP:Pyr PTS
   Phosphoenolpyruvate [cytosol] + GLUM [extracellular] <=> Pyruvate [cytosol] + D-Glucosamine phosphate [cytosol]
   Genes: 1624__SBML_DOTISBML_DOT__peg_._918

10. D-fructose transport via PEP:Pyr PTS
   Phosphoenolpyruvate [cytosol] + D-Fructose [extracellular] <=> Pyruvate [cytosol] + D-fructose-1-phosphate [cytosol]
   Genes: 1624__SBML_DOTISBML_DOT__peg_._763 and 1624__SBML_DOTISBML_DOT__peg_._763 and 1624__SBML_DOTISBML_DOT__peg_._763 and 1624__SBML_DOTISBML_DOT__peg_._918

11. mannitol transport via PEP:Pyr PTS
   Phosphoenolpyruvate [cytosol] + D-Mannitol [extracellular] <=> Pyruvate [cytosol] + D-mannitol-1-phosphate [cytosol]
   Genes: 1624__SBML_DOTISBML_DOT__peg_._371 and 1624__SBML_DOTISBML_DOT__peg_._372 and 1624__SBML_DOTISBML_DOT__peg_._372 and 1624__SBML_DOTISBML_DOT__peg_._918

12. maltose transport via PEP:Pyr PTS
   Phosphoenolpyruvate [cytosol] + Maltose [extracellular] <=> Pyruvate [cytosol] + maltose-6-phosphate [cytosol]
   Genes: 1624__SBML_DOTISBML_DOT__peg_._918

13. sucrose transport via PEP:Pyr PTS
   Phosphoenolpyruvate [cytosol] + Sucrose [extracellular] <=> Pyruvate [cytosol] + 6-Phosphosucrose [cytosol]
   Genes: 1624__SBML_DOTISBML_DOT__peg_._662 and 1624__SBML_DOTISBML_DOT__peg_._662 and 1624__SBML_DOTISBML_DOT__peg_._918

14. Galactitol transport via PEP:Pyr PTS
   Phosphoenolpyruvate [cytosol] + Dulcose [extracellular] <=> Pyruvate [cytosol] + Galactitol 1-phosphate [cytosol]
   Genes: (1624__SBML_DOTISBML_DOT__peg_._1299 or 1624__SBML_DOTISBML_DOT__peg_._638) and 1624__SBML_DOTISBML_DOT__peg_._639 and 1624__SBML_DOTISBML_DOT__peg_._640 and 1624__SBML_DOTISBML_DOT__peg_._918

15. N-Acetyl-D-glucosamine transport via PEP:Pyr PTS
   Phosphoenolpyruvate [cytosol] + N-Acetyl-D-glucosamine [extracellular] <=> Pyruvate [cytosol] + N-Acetyl-D-glucosamine 6-phosphate [cytosol]
   Genes: 1624__SBML_DOTISBML_DOT__peg_._918

16. arbutin transport via PEP:Pyr PTS
   Phosphoenolpyruvate [cytosol] + Ursin [extracellular] <=> Pyruvate [cytosol] + Arbutin-6P [cytosol]
   Genes: 1624__SBML_DOTISBML_DOT__peg_._476 and 1624__SBML_DOTISBML_DOT__peg_._476 and 1624__SBML_DOTISBML_DOT__peg_._476 and 1624__SBML_DOTISBML_DOT__peg_._918

17. D-sorbitol transport via PEP:Pyr PTS
   Phosphoenolpyruvate [cytosol] + Sorbitol [extracellular] <=> Pyruvate [cytosol] + Sorbitol 6-phosphate [cytosol]
   Genes: 1624__SBML_DOTISBML_DOT__peg_._1654 and 1624__SBML_DOTISBML_DOT__peg_._918

18. D-mannose transport via PEP:Pyr PTS
   Phosphoenolpyruvate [cytosol] + D-Mannose [extracellular] <=> Pyruvate [cytosol] + D-mannose-6-phosphate [cytosol]
   Genes: (1624__SBML_DOTISBML_DOT__peg_._1236 or 1624__SBML_DOTISBML_DOT__peg_._685) or ((1624__SBML_DOTISBML_DOT__peg_._1234 or 1624__SBML_DOTISBML_DOT__peg_._446 or 1624__SBML_DOTISBML_DOT__peg_._683) and (1624__SBML_DOTISBML_DOT__peg_._1234 or 1624__SBML_DOTISBML_DOT__peg_._683) and (1624__SBML_DOTISBML_DOT__peg_._1235 or 1624__SBML_DOTISBML_DOT__peg_._684) and 1624__SBML_DOTISBML_DOT__peg_._918)

19. D-glucose transport via PEP:Pyr PTS
   D-Glucose [extracellular] + Phosphoenolpyruvate [cytosol] <=> Pyruvate [cytosol] + D-glucose-6-phosphate [cytosol]
   Genes: 1624__SBML_DOTISBML_DOT__peg_._918

20. trehalose transport via PEP:Pyr PTS
   Phosphoenolpyruvate [cytosol] + TRHL [extracellular] <=> Pyruvate [cytosol] + Trehalose 6-phosphate [cytosol]
   Genes: 1624__SBML_DOTISBML_DOT__peg_._257 and 1624__SBML_DOTISBML_DOT__peg_._257 and 1624__SBML_DOTISBML_DOT__peg_._918

21. cellobiose transport via PEP:Pyr PTS
   Phosphoenolpyruvate [cytosol] + CELB [extracellular] <=> Pyruvate [cytosol] + cellobiose 6-phoshate [cytosol]
   Genes: 1624__SBML_DOTISBML_DOT__peg_._1436

22. Cadmium-translocating P-type ATPase, EC 3.6.3.3, 3.6.3.46, 3.A.3.-.-
   H2O [cytosol] + ATP [cytosol] + Cd2+ [cytosol] => ADP [cytosol] + Phosphate [cytosol] + H+ [cytosol] + Cd2+ [extracellular]
   Genes: 1624__SBML_DOTISBML_DOT__peg_._394 or 1624__SBML_DOTISBML_DOT__peg_._767

23. H2Ot5
   H2O [cytosol] => H2O [extracellular]

24. Na+/glutamate symport
   L-Glutamate [extracellular] + Na+ [extracellular] <=> L-Glutamate [cytosol] + Na+ [cytosol]
   Genes: 1624__SBML_DOTISBML_DOT__peg_._1651

25. glycerol-3-phosphate transport in via proton symport
   H+ [extracellular] + Glycerol-3-phosphate [extracellular] <=> H+ [cytosol] + Glycerol-3-phosphate [cytosol]
   Genes: 1624__SBML_DOTISBML_DOT__peg_._68

26. oligopeptide-transporting ATPase, EC 3.6.3.23, 3.A.1.5.-
   H2O [cytosol] + ATP [cytosol] + Cys-Gly [extracellular] => ADP [cytosol] + Phosphate [cytosol] + H+ [cytosol] + Cys-Gly [cytosol]
   Genes: 1624__SBML_DOTISBML_DOT__peg_._429 or 1624__SBML_DOTISBML_DOT__peg_._431 or 1624__SBML_DOTISBML_DOT__peg_._430 or (1624__SBML_DOTISBML_DOT__peg_._433 or 1624__SBML_DOTISBML_DOT__peg_._452 or 1624__SBML_DOTISBML_DOT__peg_._453 or 1624__SBML_DOTISBML_DOT__peg_._454 or 1624__SBML_DOTISBML_DOT__peg_._590)

27. Ammonia transport via diffusion
   NH3 [extracellular] <=> NH3 [cytosol]
   Genes: 1624__SBML_DOTISBML_DOT__peg_._836 or 1624__SBML_DOTISBML_DOT__peg_._837

28. oligopeptide-transporting ATPase, EC 3.6.3.23, 3.A.1.5.-
   H2O [cytosol] + ATP [cytosol] + Gly-Met [extracellular] => ADP [cytosol] + Phosphate [cytosol] + H+ [cytosol] + Gly-Met [cytosol]
   Genes: 1624__SBML_DOTISBML_DOT__peg_._429 or 1624__SBML_DOTISBML_DOT__peg_._431 or 1624__SBML_DOTISBML_DOT__peg_._430 or (1624__SBML_DOTISBML_DOT__peg_._433 or 1624__SBML_DOTISBML_DOT__peg_._452 or 1624__SBML_DOTISBML_DOT__peg_._453 or 1624__SBML_DOTISBML_DOT__peg_._454 or 1624__SBML_DOTISBML_DOT__peg_._590)

29. phosphate-transporting ATPase, EC 3.6.3.27, 3.A.1.7.-, 7.3.2.1
   H2O [cytosol] + ATP [cytosol] + Phosphate [extracellular] <=> ADP [cytosol] + 2 Phosphate [cytosol] + H+ [cytosol]
   Genes: (1624__SBML_DOTISBML_DOT__peg_._932 or 1624__SBML_DOTISBML_DOT__peg_._933) and 1624__SBML_DOTISBML_DOT__peg_._929 and 1624__SBML_DOTISBML_DOT__peg_._930 and 1624__SBML_DOTISBML_DOT__peg_._931

30. nonpolar-amino-acid-transporting ATPase, EC 3.6.3.22
   H2O [cytosol] + ATP [cytosol] + L-Methionine [extracellular] => ADP [cytosol] + Phosphate [cytosol] + L-Methionine [cytosol] + H+ [cytosol]
   Genes: (1624__SBML_DOTISBML_DOT__peg_._730 or 1624__SBML_DOTISBML_DOT__peg_._742) and (1624__SBML_DOTISBML_DOT__peg_._732 or 1624__SBML_DOTISBML_DOT__peg_._741)

31. cytochrome oxidase bo3 (ubiquinol-8: 2.5 protons)
   0.5 O2 [cytosol] + 2.5 H+ [cytosol] + Ubiquinol-8 [cytosol] => H2O [cytosol] + 2.5 H+ [extracellular] + Ubiquinone-8 [cytosol]
   Genes: 1624__SBML_DOTISBML_DOT__peg_._1540 and 1624__SBML_DOTISBML_DOT__peg_._1541

32. zinc transport via ABC system, EC 3.A.1.15.-, 7.2.2.s
   H2O [cytosol] + ATP [cytosol] + Zn2+ [extracellular] => ADP [cytosol] + Phosphate [cytosol] + Zn2+ [cytosol] + H+ [cytosol]
   Genes: 1624__SBML_DOTISBML_DOT__peg_._342

33. oligopeptide-transporting ATPase, EC 3.6.3.23, 3.A.1.5.-
   H2O [cytosol] + ATP [cytosol] + ala-L-asp-L [extracellular] => ADP [cytosol] + Phosphate [cytosol] + H+ [cytosol] + ala-L-asp-L [cytosol]
   Genes: 1624__SBML_DOTISBML_DOT__peg_._429 or 1624__SBML_DOTISBML_DOT__peg_._431 or 1624__SBML_DOTISBML_DOT__peg_._430 or (1624__SBML_DOTISBML_DOT__peg_._433 or 1624__SBML_DOTISBML_DOT__peg_._452 or 1624__SBML_DOTISBML_DOT__peg_._453 or 1624__SBML_DOTISBML_DOT__peg_._454 or 1624__SBML_DOTISBML_DOT__peg_._590)

34. NADH dehydrogenase (demethylmenaquinone-8 & 2.8 protons), EC 1.6.5.3
   NADH [cytosol] + 3.8 H+ [cytosol] + 2-Demethylmenaquinone 8 [cytosol] <=> NAD [cytosol] + 2.8 H+ [extracellular] + 2-Demethylmenaquinol 8 [cytosol]
   Genes: 1624__SBML_DOTISBML_DOT__peg_._380

35. Gly-Phe ABC transporters, EC 3.A.1.5.-
   H2O [cytosol] + ATP [cytosol] + Gly-Phe [extracellular] => ADP [cytosol] + Phosphate [cytosol] + H+ [cytosol] + Gly-Phe [cytosol]
   Genes: 1624__SBML_DOTISBML_DOT__peg_._429 or 1624__SBML_DOTISBML_DOT__peg_._431 or 1624__SBML_DOTISBML_DOT__peg_._430 or (1624__SBML_DOTISBML_DOT__peg_._433 or 1624__SBML_DOTISBML_DOT__peg_._452 or 1624__SBML_DOTISBML_DOT__peg_._453 or 1624__SBML_DOTISBML_DOT__peg_._454 or 1624__SBML_DOTISBML_DOT__peg_._590)

36. D-serine transport via proton symport, EC 2.A.3.1.-
   H+ [extracellular] + D-Serine [extracellular] <=> H+ [cytosol] + D-Serine [cytosol]
   Genes: 1624__SBML_DOTISBML_DOT__peg_._966

37. SERt2, EC 2.A.42.-.-
   L-Serine [extracellular] + H+ [extracellular] <=> L-Serine [cytosol] + H+ [cytosol]
   Genes: 1624__SBML_DOTISBML_DOT__peg_._966

38. D-methionine transport via ABC system, EC 7.4.2.j
   H2O [cytosol] + ATP [cytosol] + D-Methionine [extracellular] => ADP [cytosol] + Phosphate [cytosol] + H+ [cytosol] + D-Methionine [cytosol]
   Genes: (1624__SBML_DOTISBML_DOT__peg_._730 or 1624__SBML_DOTISBML_DOT__peg_._742) and (1624__SBML_DOTISBML_DOT__peg_._732 or 1624__SBML_DOTISBML_DOT__peg_._741)

39. Gly-Cys ABC transporters, EC 3.A.1.5.-
   H2O [cytosol] + ATP [cytosol] + Gly-Cys [extracellular] => ADP [cytosol] + Phosphate [cytosol] + H+ [cytosol] + Gly-Cys [cytosol]
   Genes: 1624__SBML_DOTISBML_DOT__peg_._429 or 1624__SBML_DOTISBML_DOT__peg_._431 or 1624__SBML_DOTISBML_DOT__peg_._430 or (1624__SBML_DOTISBML_DOT__peg_._433 or 1624__SBML_DOTISBML_DOT__peg_._452 or 1624__SBML_DOTISBML_DOT__peg_._453 or 1624__SBML_DOTISBML_DOT__peg_._454 or 1624__SBML_DOTISBML_DOT__peg_._590)

40. Xanthine ion-coupled transport, EC 2.A.40.-.-
   H+ [extracellular] + XAN [extracellular] <=> H+ [cytosol] + XAN [cytosol]
   Genes: 1624__SBML_DOTISBML_DOT__peg_._1798

41. NADH dehydrogenase (ubiquinone-8 & 3.5 protons), EC 1.6.5.3
   NADH [cytosol] + 4.5 H+ [cytosol] + Ubiquinone-8 [cytosol] <=> NAD [cytosol] + 3.5 H+ [extracellular] + Ubiquinol-8 [cytosol]
   Genes: 1624__SBML_DOTISBML_DOT__peg_._380

42. oligopeptide-transporting ATPase, EC 3.6.3.23, 3.A.1.5.-
   H2O [cytosol] + ATP [cytosol] + Gly-Gln [extracellular] => ADP [cytosol] + Phosphate [cytosol] + H+ [cytosol] + Gly-Gln [cytosol]
   Genes: 1624__SBML_DOTISBML_DOT__peg_._429 or 1624__SBML_DOTISBML_DOT__peg_._431 or 1624__SBML_DOTISBML_DOT__peg_._430 or (1624__SBML_DOTISBML_DOT__peg_._433 or 1624__SBML_DOTISBML_DOT__peg_._452 or 1624__SBML_DOTISBML_DOT__peg_._453 or 1624__SBML_DOTISBML_DOT__peg_._454 or 1624__SBML_DOTISBML_DOT__peg_._590)

43. riboflavin transport in via proton symport
   H+ [extracellular] + Riboflavin [extracellular] <=> H+ [cytosol] + Riboflavin [cytosol]
   Genes: 1624__SBML_DOTISBML_DOT__peg_._1450

44. D-alanine transport via proton symport, EC 2.A.3.1.-
   H+ [extracellular] + D-Alanine [extracellular] <=> H+ [cytosol] + D-Alanine [cytosol]
   Genes: 1624__SBML_DOTISBML_DOT__peg_._966 or 1624__SBML_DOTISBML_DOT__peg_._966

45. Na+/malate symporter
   L-Malate [extracellular] + Na+ [extracellular] <=> L-Malate [cytosol] + Na+ [cytosol]
   Genes: 1624__SBML_DOTISBML_DOT__peg_._93

46. Maltose permease MAL31, EC 2.A.56.-.-
   H+ [extracellular] + L-Malate [extracellular] <=> H+ [cytosol] + L-Malate [cytosol]
   Genes: 1624__SBML_DOTISBML_DOT__peg_._93

47. L-lysine reversible transport via proton symport
   L-Lysine [extracellular] + H+ [extracellular] <=> L-Lysine [cytosol] + H+ [cytosol]
   Genes: 1624__SBML_DOTISBML_DOT__peg_._786

48. Gly-Try ABC transporters, EC 3.A.1.5.-
   H2O [cytosol] + ATP [cytosol] + Gly-Tyr [extracellular] => ADP [cytosol] + Phosphate [cytosol] + H+ [cytosol] + Gly-Tyr [cytosol]
   Genes: 1624__SBML_DOTISBML_DOT__peg_._429 or 1624__SBML_DOTISBML_DOT__peg_._431 or 1624__SBML_DOTISBML_DOT__peg_._430 or (1624__SBML_DOTISBML_DOT__peg_._433 or 1624__SBML_DOTISBML_DOT__peg_._452 or 1624__SBML_DOTISBML_DOT__peg_._453 or 1624__SBML_DOTISBML_DOT__peg_._454 or 1624__SBML_DOTISBML_DOT__peg_._590)

49. ATP phosphohydrolase (ferric-ion-transporting), EC 3.6.3.30, 7.2.2.e
   H2O [cytosol] + ATP [cytosol] + fe3 [extracellular] => ADP [cytosol] + Phosphate [cytosol] + H+ [cytosol] + fe3 [cytosol]

50. Proton sodium antiport
   H+ [cytosol] + Na+ [extracellular] <=> H+ [extracellular] + Na+ [cytosol]
   Genes: 1624__SBML_DOTISBML_DOT__peg_._281 or 1624__SBML_DOTISBML_DOT__peg_._383 or (1624__SBML_DOTISBML_DOT__peg_._1444 and 1624__SBML_DOTISBML_DOT__peg_._383)

51. manganese transport in via proton symport, EC 2.A.55.-.-
   Mn2+ [extracellular] + H+ [extracellular] => Mn2+ [cytosol] + H+ [cytosol]
   Genes: 1624__SBML_DOTISBML_DOT__peg_._1424

52. cobalt transport in/out via permease (no H+)
   Co2+ [cytosol] <=> Co2+ [extracellular]
   Genes: 1624__SBML_DOTISBML_DOT__peg_._1373

53. L-methionine S-oxide transport via ABC system
   H2O [cytosol] + ATP [cytosol] + L-Methionine S-oxide [extracellular] => ADP [cytosol] + Phosphate [cytosol] + H+ [cytosol] + L-Methionine S-oxide [cytosol]
   Genes: (1624__SBML_DOTISBML_DOT__peg_._730 or 1624__SBML_DOTISBML_DOT__peg_._742) and (1624__SBML_DOTISBML_DOT__peg_._732 or 1624__SBML_DOTISBML_DOT__peg_._741)

54. chlorideion transport out via diffusion
   Cl- [cytosol] <=> Cl- [extracellular]
   Genes: 1624__SBML_DOTISBML_DOT__peg_._591

55. Transport of a-ketoglutarate, extracellular, EC 2.A.1.6.-
   2-Oxoglutarate [extracellular] + H+ [extracellular] <=> 2-Oxoglutarate [cytosol] + H+ [cytosol]
   Genes: 1624__SBML_DOTISBML_DOT__peg_._93

56. Mercury (Hg+2) ABC transporter
   H2O [cytosol] + ATP [cytosol] + Hg2+ [cytosol] => ADP [cytosol] + Phosphate [cytosol] + H+ [cytosol] + Hg2+ [extracellular]
   Genes: 1624__SBML_DOTISBML_DOT__peg_._394 or 1624__SBML_DOTISBML_DOT__peg_._767

57. oligopeptide-transporting ATPase, EC 3.6.3.23, 3.A.1.5.-
   H2O [cytosol] + ATP [cytosol] + Ala-Leu [extracellular] => ADP [cytosol] + Phosphate [cytosol] + H+ [cytosol] + Ala-Leu [cytosol]
   Genes: 1624__SBML_DOTISBML_DOT__peg_._429 or 1624__SBML_DOTISBML_DOT__peg_._431 or 1624__SBML_DOTISBML_DOT__peg_._430 or (1624__SBML_DOTISBML_DOT__peg_._433 or 1624__SBML_DOTISBML_DOT__peg_._452 or 1624__SBML_DOTISBML_DOT__peg_._453 or 1624__SBML_DOTISBML_DOT__peg_._454 or 1624__SBML_DOTISBML_DOT__peg_._590)

58. oligopeptide-transporting ATPase, EC 3.6.3.23
   H2O [cytosol] + ATP [cytosol] + gly-asp-L [extracellular] => ADP [cytosol] + Phosphate [cytosol] + H+ [cytosol] + gly-asp-L [cytosol]
   Genes: 1624__SBML_DOTISBML_DOT__peg_._429 or 1624__SBML_DOTISBML_DOT__peg_._431 or 1624__SBML_DOTISBML_DOT__peg_._430 or (1624__SBML_DOTISBML_DOT__peg_._433 or 1624__SBML_DOTISBML_DOT__peg_._452 or 1624__SBML_DOTISBML_DOT__peg_._453 or 1624__SBML_DOTISBML_DOT__peg_._454 or 1624__SBML_DOTISBML_DOT__peg_._590)

59. Hypoxanthine ion-coupled transport
   H+ [extracellular] + HYXN [extracellular] <=> H+ [cytosol] + HYXN [cytosol]
   Genes: 1624__SBML_DOTISBML_DOT__peg_._883

60. Dipeptide transport via ABC system (gly-pro-L), EC 3.A.1.5.-
   H2O [cytosol] + ATP [cytosol] + gly-pro-L [extracellular] => ADP [cytosol] + Phosphate [cytosol] + H+ [cytosol] + gly-pro-L [cytosol]
   Genes: 1624__SBML_DOTISBML_DOT__peg_._429 or 1624__SBML_DOTISBML_DOT__peg_._431 or 1624__SBML_DOTISBML_DOT__peg_._430 or (1624__SBML_DOTISBML_DOT__peg_._433 or 1624__SBML_DOTISBML_DOT__peg_._452 or 1624__SBML_DOTISBML_DOT__peg_._453 or 1624__SBML_DOTISBML_DOT__peg_._454 or 1624__SBML_DOTISBML_DOT__peg_._590)

61. Gly-Leu ABC transporters, EC 3.A.1.5.-
   H2O [cytosol] + ATP [cytosol] + Gly-Leu [extracellular] => ADP [cytosol] + Phosphate [cytosol] + H+ [cytosol] + Gly-Leu [cytosol]
   Genes: 1624__SBML_DOTISBML_DOT__peg_._429 or 1624__SBML_DOTISBML_DOT__peg_._431 or 1624__SBML_DOTISBML_DOT__peg_._430 or (1624__SBML_DOTISBML_DOT__peg_._433 or 1624__SBML_DOTISBML_DOT__peg_._452 or 1624__SBML_DOTISBML_DOT__peg_._453 or 1624__SBML_DOTISBML_DOT__peg_._454 or 1624__SBML_DOTISBML_DOT__peg_._590)

62. Biotin ABC transporter
   H2O [cytosol] + ATP [cytosol] + BIOT [extracellular] => ADP [cytosol] + Phosphate [cytosol] + H+ [cytosol] + BIOT [cytosol]
   Genes: 1624__SBML_DOTISBML_DOT__peg_._670

63. O2 transport via diffusion
   O2 [extracellular] <=> O2 [cytosol]

64. Dipeptide transport via ABC system (gly-glu)
   H2O [cytosol] + ATP [cytosol] + gly-glu-L [extracellular] => ADP [cytosol] + Phosphate [cytosol] + H+ [cytosol] + gly-glu-L [cytosol]
   Genes: 1624__SBML_DOTISBML_DOT__peg_._429 or 1624__SBML_DOTISBML_DOT__peg_._431 or 1624__SBML_DOTISBML_DOT__peg_._430 or (1624__SBML_DOTISBML_DOT__peg_._433 or 1624__SBML_DOTISBML_DOT__peg_._452 or 1624__SBML_DOTISBML_DOT__peg_._453 or 1624__SBML_DOTISBML_DOT__peg_._454 or 1624__SBML_DOTISBML_DOT__peg_._590)

65. oligopeptide-transporting ATPase, EC 3.6.3.23, 3.A.1.5.-
   H2O [cytosol] + ATP [cytosol] + Ala-Gln [extracellular] => ADP [cytosol] + Phosphate [cytosol] + H+ [cytosol] + Ala-Gln [cytosol]
   Genes: 1624__SBML_DOTISBML_DOT__peg_._429 or 1624__SBML_DOTISBML_DOT__peg_._431 or 1624__SBML_DOTISBML_DOT__peg_._430 or (1624__SBML_DOTISBML_DOT__peg_._433 or 1624__SBML_DOTISBML_DOT__peg_._452 or 1624__SBML_DOTISBML_DOT__peg_._453 or 1624__SBML_DOTISBML_DOT__peg_._454 or 1624__SBML_DOTISBML_DOT__peg_._590)

66. Uracil permease, EC 2.A.40.-.-
   H+ [extracellular] + Uracil [extracellular] <=> H+ [cytosol] + Uracil [cytosol]
   Genes: 1624__SBML_DOTISBML_DOT__peg_._1338

67. Dipeptide transport via ABC system (met-ala), EC 3.A.1.5.-
   H2O [cytosol] + ATP [cytosol] + met-L-ala-L [extracellular] => ADP [cytosol] + Phosphate [cytosol] + H+ [cytosol] + met-L-ala-L [cytosol]
   Genes: 1624__SBML_DOTISBML_DOT__peg_._429 or 1624__SBML_DOTISBML_DOT__peg_._431 or 1624__SBML_DOTISBML_DOT__peg_._430 or (1624__SBML_DOTISBML_DOT__peg_._433 or 1624__SBML_DOTISBML_DOT__peg_._452 or 1624__SBML_DOTISBML_DOT__peg_._453 or 1624__SBML_DOTISBML_DOT__peg_._454 or 1624__SBML_DOTISBML_DOT__peg_._590)

68. Dipeptide transport via ABC system (gly-asn), EC 3.A.1.5.-
   H2O [cytosol] + ATP [cytosol] + gly-asn-L [extracellular] => ADP [cytosol] + Phosphate [cytosol] + H+ [cytosol] + gly-asn-L [cytosol]
   Genes: 1624__SBML_DOTISBML_DOT__peg_._429 or 1624__SBML_DOTISBML_DOT__peg_._431 or 1624__SBML_DOTISBML_DOT__peg_._430 or (1624__SBML_DOTISBML_DOT__peg_._433 or 1624__SBML_DOTISBML_DOT__peg_._452 or 1624__SBML_DOTISBML_DOT__peg_._453 or 1624__SBML_DOTISBML_DOT__peg_._454 or 1624__SBML_DOTISBML_DOT__peg_._590)

69. Potassium uptake, EC 1.A.1.-.-
   K+ [extracellular] <=> K+ [cytosol]
   Genes: 1624__SBML_DOTISBML_DOT__peg_._993

70. oligopeptide-transporting ATPase, EC 3.6.3.23, 3.A.1.5.-
   H2O [cytosol] + ATP [cytosol] + Ala-His [extracellular] => ADP [cytosol] + Phosphate [cytosol] + H+ [cytosol] + Ala-His [cytosol]
   Genes: 1624__SBML_DOTISBML_DOT__peg_._429 or 1624__SBML_DOTISBML_DOT__peg_._431 or 1624__SBML_DOTISBML_DOT__peg_._430 or (1624__SBML_DOTISBML_DOT__peg_._433 or 1624__SBML_DOTISBML_DOT__peg_._452 or 1624__SBML_DOTISBML_DOT__peg_._453 or 1624__SBML_DOTISBML_DOT__peg_._454 or 1624__SBML_DOTISBML_DOT__peg_._590)

71. CO2 transporter via diffusion
   CO2 [extracellular] <=> CO2 [cytosol]

72. calcium transport in/out via proton antiporter, EC 2.A.19.-.-
   Ca2+ [extracellular] + H+ [cytosol] => Ca2+ [cytosol] + H+ [extracellular]

73. ATP-dependent permease AUS1
   Lanosterol [extracellular] => Lanosterol [cytosol]

74. Pantothenate sodium symporter
   PAN [extracellular] + Na+ [extracellular] => PAN [cytosol] + Na+ [cytosol]

75. nonpolar-amino-acid-transporting ATPase, EC 3.6.3.22
   H2O [cytosol] + ATP [cytosol] + L-Isoleucine [extracellular] => ADP [cytosol] + Phosphate [cytosol] + H+ [cytosol] + L-Isoleucine [cytosol]

76. sulfate transport in via proton symport, EC 2.A.53.-.-
   Sulfate [extracellular] + H+ [extracellular] => Sulfate [cytosol] + H+ [cytosol]

77. NMN permease
   Nicotinamide ribonucleotide [extracellular] => Nicotinamide ribonucleotide [cytosol]

78. thiamine transport via ABC system, EC 7.6.2.p
   H2O [cytosol] + ATP [cytosol] + Thiamin [extracellular] => ADP [cytosol] + Phosphate [cytosol] + H+ [cytosol] + Thiamin [cytosol]

79. Heme transport via ABC system
   H2O [cytosol] + ATP [cytosol] + Heme [extracellular] => ADP [cytosol] + Phosphate [cytosol] + Heme [cytosol] + H+ [cytosol]

80. spermidine transport via ABC system, EC 3.6.3.31
   H2O [cytosol] + ATP [cytosol] + Spermidine [extracellular] => ADP [cytosol] + Phosphate [cytosol] + H+ [cytosol] + Spermidine [cytosol]

81. folate transport via proton simport
   H+ [extracellular] + Folate [extracellular] => H+ [cytosol] + Folate [cytosol]

82. Octadecanoate transport via proton symport
   H+ [extracellular] + ocdca [extracellular] => H+ [cytosol] + ocdca [cytosol]

83. L-tryptophan transport in via proton symport, EC 2.A.3.1.-
   L-Tryptophan [extracellular] + H+ [extracellular] => L-Tryptophan [cytosol] + H+ [cytosol]

84. nonpolar-amino-acid-transporting ATPase, EC 3.6.3.22
   H2O [cytosol] + ATP [cytosol] + L-Valine [extracellular] => ADP [cytosol] + Phosphate [cytosol] + H+ [cytosol] + L-Valine [cytosol]

85. Menaquinone transport
   Menaquinone 7 [extracellular] => Menaquinone 7 [cytosol]

86. Copper transport via ABC system
   H2O [cytosol] + ATP [cytosol] + Cu2+ [extracellular] => ADP [cytosol] + Phosphate [cytosol] + Cu2+ [cytosol] + H+ [cytosol]
   Genes: 1624__SBML_DOTISBML_DOT__peg_._394 or 1624__SBML_DOTISBML_DOT__peg_._438 or 1624__SBML_DOTISBML_DOT__peg_._546 or 1624__SBML_DOTISBML_DOT__peg_._767

87. Copper-transporting ATPase, EC 3.6.3.-, 3.6.3.4, 3.A.3.-.-
   H2O [cytosol] + ATP [cytosol] + Cu2+ [cytosol] => ADP [cytosol] + Phosphate [cytosol] + Cu2+ [extracellular] + H+ [cytosol]
   Genes: 1624__SBML_DOTISBML_DOT__peg_._394 or 1624__SBML_DOTISBML_DOT__peg_._438 or 1624__SBML_DOTISBML_DOT__peg_._546 or 1624__SBML_DOTISBML_DOT__peg_._767

88. NADH dehydrogenase (menaquinone-8 & 2 protons), EC 1.6.5.3
   NADH [cytosol] + 3 H+ [cytosol] + Menaquinone 8 [cytosol] => NAD [cytosol] + 2 H+ [extracellular] + Menaquinol 8 [cytosol]
   Genes: 1624__SBML_DOTISBML_DOT__peg_._380

89. cytochrome oxidase bd (menaquinol-8: 2 protons)
   0.5 O2 [cytosol] + 2 H+ [cytosol] + Menaquinol 8 [cytosol] => H2O [cytosol] + 2 H+ [extracellular] + Menaquinone 8 [cytosol]
   Genes: 1624__SBML_DOTISBML_DOT__peg_._1541 or 1624__SBML_DOTISBML_DOT__peg_._1540

90. Mg2+-importing ATPase, EC 3.6.3.2, 7.2.2.m
   H2O [cytosol] + ATP [cytosol] + Mg [extracellular] => ADP [cytosol] + Phosphate [cytosol] + H+ [cytosol] + Mg [cytosol]

91. magnesium transport in/out via permease (no H+), EC 1.A.35.-.-
   Mg [cytosol] <=> Mg [extracellular]
   Genes: 1624__SBML_DOTISBML_DOT__peg_._1373